One subsystem of Path2Models BMID000000142607, a genome-scale metabolic model of Bifidobacterium breve (strain NCIMB 8807 / UCC2003): 1 reaction and 1 gene.
The model assigns no subsystems; reactions are grouped by the KEGG pathway of their KEGG reaction, so a group may be only a fragment of its pathway. Arrows are two-way because the pipeline did not curate directions.

reaction | equation | compartment | EC | gene rule | PMID
acetaldehyde:NAD+ oxidoreductase (CoA-acetylating) | H(+) + NADH(2-) + acetyl-CoA(4-) <=> CoA + acetaldehyde + NAD(+) | intracellular | 1.2.1.10 | Bbr_1645 | -

Subsystem: Xylene degradation